One subsystem of blankName (saracardoso/Metabolic_Models), a genome-scale metabolic model of Homo sapiens: 37 reactions and 46 genes.

1. MAR04239, EC 1.2.4.2
   2-oxoadipate + CoA + NAD+ → CO2 + glutaryl-CoA + NADH  (mitochondria)
   Genes: DLD and OGDH and DLST
   Evidence: PMID 10676873
   Rhea 30796, 30795; KEGG R01933; MetaNetX MNXR94818 Closed in the default model.

2. Acyl Coenzyme A Dehydrogenase for Glutaryl Coenzyme A, Forming Trans-Delta-2-Glutaryl Coenzyme A
   FAD + glutaryl-CoA → FADH2 + Trans-Delta-2-Glutaryl Coenzyme A  (mitochondria)
   Evidence: PMID 16573641, 18348873, 16111821

3. Acyl Coenzyme A Dehydrogenase for Glutaryl Coenzyme A, Forming 3-Hydroxy-Glutaryl Coenzyme A
   H2O + Trans-Delta-2-Glutaryl Coenzyme A → 3-Hydroxy-Glutaryl Coenzyme A  (mitochondria)
   Evidence: PMID 16573641, 18348873, 16111821

4. Formation of 3-Hydroxy-Glutarate
   H2O + 3-Hydroxy-Glutaryl Coenzyme A → CoA + H+ + 3-Hydroxy-Glutarate  (mitochondria)
   Evidence: PMID 16573641, 18348873, 16111821

5. Formation of Glutaconyl Coenzyme A
   FAD + glutaryl-CoA → FADH2 + Glutaconyl Coenzyme A  (mitochondria)
   Evidence: PMID 16573641, 18348873, 16111821, 15922108 Closed in the default model.

6. Formation of Glutaconic Acid
   H2O + Glutaconyl Coenzyme A → CoA + H+ + Glutaconate  (mitochondria)
   Evidence: PMID 16573641, 18348873, 16111821, 15922108 Closed in the default model.

7. MAR04596, EC 2.6.1.39
   2-oxoadipate + glutamate → AKG + L-2-aminoadipate  (cytosol)
   Genes: AADAT
   Evidence: PMID 8087205
   KEGG R01939; MetaNetX MNXR95160 Closed in the default model.

8. MAR06979, EC 1.14.11.8
   AKG + N6,N6,N6-trimethyl-L-lysine + O2 → 3-hydroxy-N6,N6,N6-trimethyl-L-lysine + CO2 + succinate  (cytosol)
   Genes: TMLHE
   KEGG R03451; MetaNetX MNXR108181

9. MAR06980, EC 2.1.2.1
   3-hydroxy-N6,N6,N6-trimethyl-L-lysine + H+ → 4-trimethylammoniobutanal + glycine  (cytosol)
   Genes: SHMT2
   MetaNetX MNXR100143

10. MAR06981, EC 1.2.1.47
   4-trimethylammoniobutanal + H2O + NAD+ → gamma-butyrobetaine + 2 H+ + NADH  (cytosol)
   Genes: ALDH9A1
   KEGG R03283; MetaNetX MNXR108074

11. MAR06982, EC 1.4.11.1
   AKG + gamma-butyrobetaine + O2 → CO2 + L-carnitine + succinate  (cytosol)
   Genes: BBOX1
   KEGG R02397; MetaNetX MNXR96215 Closed in the default model.

12. MAR04599, EC 1.2.4.2
   2-oxoadipate + H+ + lipoamide → CO2 + S-glutaryldihydrolipoamide  (mitochondria)
   Genes: OGDH or DHTKD1 or OGDHL
   Evidence: PMID 10676873
   KEGG R01940; MetaNetX MNXR102246, MNXR107241 Closed in the default model.

13. MAR06415, EC 2.3.1.61
   CoA + S-glutaryldihydrolipoamide → dihydrolipoamide + glutaryl-CoA  (mitochondria)
   Genes: DLST
   Evidence: PMID 9620315
   KEGG R02571; MetaNetX MNXR100213, MNXR107586 Closed in the default model.

14. MAR04740, EC 1.14.17.1
   1-piperideine-6-carboxylate + H+ + H2O → 2-aminoadipate 6-semialdehyde  (cytosol)
   Evidence: PMID 3443096, 3443096, 7759508, 7759508, 9763470, 3443096, 7759508, 3443096, 9763470, 7759508, 3443096, 9763470, 7759508, 9763470, 3443096, 9763470, 7759508, 3443096, 3443096, 9763470, 7759508, 9763470, 7759508, 3443096, 9763470, 7759508, 3443096, 9763470, 7759508, 9763470
   KEGG R02317; MetaNetX MNXR95152 Closed in the default model.

15. MAR04737, EC 1.2.1.31
   2-aminoadipate 6-semialdehyde + H2O + NAD+ → 2 H+ + L-2-aminoadipate + NADH  (cytosol)
   Genes: ALDH7A1
   Evidence: PMID 2160277
   KEGG R03102; MetaNetX MNXR95158 Closed in the default model.

16. MAR08017
   H2O + lysine + O2 → 6-amino-2-oxohexanoate + H+ + H2O2 + NH3  (peroxisome)
   KEGG R00447; MetaNetX MNXR101262

17. MAR08018
   6-amino-2-oxohexanoate → delta1-piperideine-2-carboxylate + H2O  (peroxisome)
   KEGG R04175; MetaNetX MNXR95853

18. MAR08019
   delta1-piperideine-2-carboxylate + H+ + NADH → L-pipecolate + NAD+  (peroxisome)
   KEGG R02201; MetaNetX MNXR94712

19. MAR08021, EC 1.5.3.1, 1.5.3.7
   L-pipecolate + O2 → 1-piperideine-6-carboxylate + H+ + H2O2  (peroxisome)
   Genes: PIPOX
   KEGG R02204; MetaNetX MNXR101132 Closed in the default model.

20. MAR08025, EC 2.1.1.43
   [protein]-L-lysine + SAM → H+ + histone-N6-methyl-L-lysine + SAH  (nucleus)
   Genes: (KMT2C and KMT2B) or (KMT2C and KMT2D) or KMT2E or SETD1A or SUV39H1 or DOT1L or EZH2 or EZH1 or NSD2 or KMT5B or ASH1L or KMT2A or KMT5C or SETDB2 or SETD1B or SETDB1 or SETD7 or NSD3 or SUV39H2 or NSD1 or SETMAR or EHMT1 or SETD2 or KMT5A or EHMT2
   MetaNetX MNXR101259

21. MAR08026, EC 2.1.1.43
   histone-N6-methyl-L-lysine + SAM → [protein]-N6,N6-dimethyl-L-lysine + H+ + SAH  (nucleus)
   Genes: (KMT2C and KMT2B) or (KMT2C and KMT2D) or KMT2E or SETD1A or SUV39H1 or DOT1L or EZH2 or EZH1 or NSD2 or KMT5B or ASH1L or KMT2A or KMT5C or SETDB2 or SETD1B or SETDB1 or SETD7 or NSD3 or SUV39H2 or NSD1 or SETMAR or EHMT1 or SETD2 or KMT5A or EHMT2
   MetaNetX MNXR101260

22. MAR08027, EC 2.1.1.43
   [protein]-N6,N6-dimethyl-L-lysine + SAM → [protein]-N6,N6,N6-trimethyl-L-lysine + H+ + SAH  (nucleus)
   Genes: (KMT2C and KMT2B) or (KMT2C and KMT2D) or KMT2E or SETD1A or SUV39H1 or DOT1L or EZH2 or EZH1 or NSD2 or KMT5B or ASH1L or KMT2A or KMT5C or SETDB2 or SETD1B or SETDB1 or SETD7 or NSD3 or SUV39H2 or NSD1 or SETMAR or EHMT1 or SETD2 or KMT5A or EHMT2
   KEGG R04867; MetaNetX MNXR101261

23. MAR08029, EC 3.4.21.89, 3.4.-.-
   [protein]-N6,N6,N6-trimethyl-L-lysine + H2O → H+ + N6,N6,N6-trimethyl-L-lysine + [protein]  (endoplasmic reticulum)
   Genes: SPCS1 and SPCS2 and SPCS3 and SEC11A and SEC11C
   MetaNetX MNXR103039

24. Hydroxylation of 2-Oxoadipate, EC 1.1.1.172
   2-oxoadipate + H+ + NADH → NAD+ + 2-Hydroxyadipic Acid  (cytosol)
   Evidence: PMID 21962087 Closed in the default model.

25. Hydrolysis of Acetyl-Lysine, EC 3.5.1.17
   H2O + Acetyl-L-Lysine → acetate + lysine  (cytosol)
   Evidence: PMID 21962087 Closed in the default model.

26. MAR06974
   [protein] + lysine → [protein]-L-lysine + H2O  (cytosol)

27. MAR06975, EC 2.1.1.43
   [protein]-L-lysine + SAM → [protein]-N6-methyl-L-lysine + H+ + SAH  (cytosol)
   Genes: (KMT2C and KMT2B) or (KMT2C and KMT2D) or KMT2E or SETD1A or SUV39H1 or DOT1L or NSD2 or KMT5B or ASH1L or KMT2A or KMT5C or SETDB2 or SETD1B or SETDB1 or SETD7 or NSD3 or SUV39H2 or NSD1 or SETMAR or EHMT1 or SETD2 or KMT5A or SMYD3 or EHMT2
   KEGG R03875; MetaNetX MNXR108494

28. MAR06976, EC 2.1.1.43
   [protein]-N6-methyl-L-lysine + SAM → [protein]-N6,N6-dimethyl-L-lysine + H+ + SAH  (cytosol)
   Genes: (KMT2C and KMT2B) or (KMT2C and KMT2D) or KMT2E or SETD1A or SUV39H1 or DOT1L or NSD2 or KMT5B or ASH1L or KMT2A or KMT5C or SETDB2 or SETD1B or SETDB1 or SETD7 or NSD3 or SUV39H2 or NSD1 or SETMAR or EHMT1 or SETD2 or KMT5A or SMYD3 or EHMT2
   KEGG R04866; MetaNetX MNXR109175

29. MAR06977, EC 2.1.1.43
   [protein]-N6,N6-dimethyl-L-lysine + SAM → [protein]-N6,N6,N6-trimethyl-L-lysine + H+ + SAH  (cytosol)
   Genes: (KMT2C and KMT2B) or (KMT2C and KMT2D) or KMT2E or SETD1A or SUV39H1 or DOT1L or NSD2 or KMT5B or ASH1L or KMT2A or KMT5C or SETDB2 or SETD1B or SETDB1 or SETD7 or NSD3 or SUV39H2 or NSD1 or SETMAR or EHMT1 or SETD2 or KMT5A or SMYD3 or EHMT2
   KEGG R04867; MetaNetX MNXR109176

30. MAR06978, EC 3.4.21.89, 3.4.-.-
   [protein]-N6,N6,N6-trimethyl-L-lysine + H2O → [protein] + H+ + N6,N6,N6-trimethyl-L-lysine  (cytosol)
   Genes: SPCS1 and SPCS2 and SPCS3 and SEC11A and SEC11C
   KEGG R04313; MetaNetX MNXR108803

31. Formation of Homocitrulline, EC 2.1.3.8
   carbamoyl-phosphate + lysine ⇌ H+ + Pi + Homocitrulline  (cytosol)
   Evidence: PMID 21962087

32. Acetylation of Lysine
   acetyl-CoA + lysine → CoA + H+ + Acetyl-L-Lysine  (mitochondria)
   Evidence: PMID 21962087 Closed in the default model.

33. MAR04288, EC 1.5.1.8
   AKG + H+ + lysine + NADPH → H2O + NADP+ + saccharopine  (mitochondria)
   Genes: AASS
   KEGG R00716; MetaNetX MNXR104238 Closed in the default model.

34. MAR04667, EC 1.5.1.9
   H2O + NAD+ + saccharopine → 2-aminoadipate 6-semialdehyde + glutamate + H+ + NADH  (mitochondria)
   Genes: AASS or SCCPDH
   Evidence: PMID 235294, 4774398
   KEGG R02313; MetaNetX MNXR105347 Closed in the default model.

35. MAR04739, EC 1.2.1.31
   2-aminoadipate 6-semialdehyde + H2O + NAD+ → 2 H+ + L-2-aminoadipate + NADH  (mitochondria)
   Genes: ALDH7A1
   KEGG R03102; MetaNetX MNXR95158

36. MAR04597, EC 2.6.1.39
   2-oxoadipate + glutamate → AKG + L-2-aminoadipate  (mitochondria)
   Genes: AADAT
   Evidence: PMID 8087205
   KEGG R01939; MetaNetX MNXR95160 Closed in the default model.

37. MAR04668, EC 1.5.1.10
   H2O + NADP+ + saccharopine → 2-aminoadipate 6-semialdehyde + glutamate + H+ + NADPH  (mitochondria)
   Genes: AASS
   Evidence: PMID 2117549
   KEGG R02315; MetaNetX MNXR104236 Closed in the default model.

Subsystem: Lysine metabolism